Cardiolipin Biosynthesis CL(20:5(5Z,8Z,11Z,14Z,17Z)/18:4(6Z,9Z,12Z,15Z)/20:3(11Z,14Z,17Z)/22:6(4Z,7Z,10Z,13Z,16Z,19Z)) (SMP0244564)

Organism: Homo sapiens
Category: Metabolite Pathway / Metabolic

Summary:
Cardiolipin (CL) is an important component of the inner mitochondrial membrane where it constitutes about 20% of the total lipid composition. It is essential for the optimal function of numerous enzymes that are involved in mitochondrial energy metabolism (Wikipedia). Cardiolipin biosynthesis occurs mainly in the mitochondria, but there also exists an alternative synthesis route for CDP-diacylglycerol that takes place in the endoplasmic reticulum. This second route may supplement this pathway. All membrane-localized enzymes are coloured dark green in the image. First, dihydroxyacetone phosphate (or glycerone phosphate) from glycolysis is used by the cytosolic enzyme glycerol-3-phosphate dehydrogenase [NAD(+)] to synthesize sn-glycerol 3-phosphate. Second, the mitochondrial outer membrane enzyme glycerol-3-phosphate acyltransferase esterifies an acyl-group to the sn-1 position of sn-glycerol 3-phosphate to form 1-acyl-sn-glycerol 3-phosphate (lysophosphatidic acid or LPA). Third, the enzyme 1-acyl-sn-glycerol-3-phosphate acyltransferase converts LPA into phosphatidic acid (PA or 1,2-diacyl-sn-glycerol 3-phosphate) by esterifying an acyl-group to the sn-2 position of the glycerol backbone. PA is then transferred to the inner mitochondrial membrane to continue cardiolipin synthesis. Fourth, magnesium-dependent phosphatidate cytidylyltransferase catalyzes the conversion of PA into CDP-diacylglycerol. Fifth, CDP-diacylglycerol--glycerol-3-phosphate 3-phosphatidyltransferase synthesizes phosphatidylglycerophosphate (PGP). Sixth, phosphatidylglycerophosphatase and protein-tyrosine phosphatase dephosphorylates PGP to form phosphatidylglycerol (PG). Last, cardiolipin synthase catalyzes the synthesis of cardiolipin by transferring a phosphatidyl group from a second CDP-diacylglycerol to PG. It requires a divalent metal cation cofactor.

Reactions among these elements:
1. Dihydroxyacetone phosphate + NADH => Glycerol 3-phosphate + NAD; catalysed by Glycerol-3-phosphate dehydrogenase [NAD(+)], cytoplasmic (GPD1)
2. Eicosapentaenoyl-CoA + Glycerol 3-phosphate => Coenzyme A + LysoPA(20:5(5Z,8Z,11Z,14Z,17Z)/0:0); catalysed by Glycerol-3-phosphate acyltransferase (GPAM)

Proteins:
Glycerol-3-phosphate dehydrogenase [NAD(+)], cytoplasmic (GPD1, P21695); 1-Acyl-sn-glycerol-3-phosphate acyltransferase epsilon (AGPAT5, Q9NUQ2); Phosphatidate cytidylyltransferase 2 (CDS2, O95674); CDP-diacylglycerol--glycerol-3-phosphate 3-phosphatidyltransferase, mitochondrial (PGS1, Q32NB8); Phosphatidylglycerophosphatase and protein-tyrosine phosphatase 1 (PTPMT1, Q8WUK0); Cardiolipin synthase (CRLS1, Q9UJA2); Glycerol-3-phosphate acyltransferase

Genes in the diagram:
GPAM

Metabolites:
Coenzyme A; Cytidine monophosphate; Cytidine triphosphate; Dihydroxyacetone phosphate; Eicosapentaenoyl-CoA; Glycerol 3-phosphate; Hydrogen Ion; LysoPA(20:5(5Z,8Z,11Z,14Z,17Z)/0:0); NAD; NADH; PA(20:5(5Z,8Z,11Z,14Z,17Z)/18:4(6Z,9Z,12Z,15Z)); PG(16:0/16:0); Phosphate; Pyrophosphate; Stearidonoyl-CoA; Water

References:
PMID 16678169, PMID 21173190, PMID 22409430, PMID 16460752, PMID 24549054, PMID 7772607, PMID 14702039, PMID 17974005